Path2Models BMID000000142424: Carbon fixation pathways in prokaryotes
Organism: Nitrososphaera gargensis (strain Ga9.2)
23 reactions and 28 genes.
The model assigns no subsystems; reactions are grouped by the KEGG pathway of their KEGG reaction, so a group may be only a fragment of its pathway. Arrows are two-way because the pipeline did not curate directions.

1. Succinate:CoA ligase (ADP-forming), EC 6.2.1.4, 6.2.1.5
   ADP + phosphate + succinyl-CoA(5-) <=> CoA + succinate(2-) + ATP  (intracellular)
   Genes: NGAR_RS07180 or sucD

2. Succinate:(acceptor) oxidoreductase, EC 1.3.5.1, 1.3.99.1
   H(+) + succinate(2-) + FAD <=> H(+) + FADH2 + fumarate(2-)  (intracellular)
   Genes: NGAR_RS09835 or NGAR_RS09840 or NGAR_RS09845 or NGAR_RS09850

3. succinyl-CoA:malate CoA-transferase, EC 2.8.3.-
   succinyl-CoA(5-) + (S)-malate <=> (S)-malyl-CoA + succinate(2-)  (intracellular)
   Genes: NGAR_RS07180 or sucD

4. isocitrate hydro-lyase (cis-aconitate-forming), EC 4.2.1.3
   H2O + cis-aconitate(3-) <=> isocitrate(3-)  (intracellular)
   Genes: NGAR_RS13370

5. Isocitrate:NADP+ oxidoreductase (decarboxylating), EC 1.1.1.42
   CO(2) + 2-oxoglutarate + NADPH <=> NADP(+) + isocitrate(3-)  (intracellular)
   Genes: NGAR_RS11820

6. 5,10-methylenetetrahydrofolate:NADP+ oxidoreductase, EC 1.5.1.5
   (6R)-5,10-methylenetetrahydrofolate + NADP(+) <=> (6R)-5,10-methenyltetrahydrofolate + NADPH  (intracellular)
   Genes: NGAR_RS10560

7. 5,10-Methenyltetrahydrofolate 5-hydrolase (decyclizing), EC 3.5.4.9, 6.3.4.3
   H2O + (6R)-5,10-methenyltetrahydrofolate <=> H(+) + 10-formyltetrahydrofolate(2-)  (intracellular)
   Genes: NGAR_RS10560

8. Formate:tetrahydrofolate ligase (ADP-forming), EC 3.5.4.9, 6.3.4.3
   ATP + formate + (6S)-5,6,7,8-tetrahydrofolate <=> 10-formyltetrahydrofolate(2-) + ADP + phosphate  (intracellular)
   Genes: purN

9. citrate hydro-lyase (cis-aconitate-forming), EC 4.2.1.3, 4.2.1.4
   H2O + cis-aconitate(3-) <=> citrate  (intracellular)
   Genes: NGAR_RS13370

10. acetyl-CoA:oxaloacetate C-acetyltransferase [(pro-S)-carboxymethyl-forming, ADP-phosphorylating], EC 2.3.3.8, 4.1.3.6
   CoA + citrate + ATP <=> acetyl-CoA(4-) + oxaloacetate + ADP + phosphate  (intracellular)
   Genes: NGAR_RS01715 or NGAR_RS00600

11. Acetate:CoA ligase (AMP-forming), EC 6.2.1.1
   diphosphate(3-) + AMP + acetyl-CoA(4-) <=> CoA + acetate + ATP  (intracellular)
   Genes: acs or NGAR_RS16410

12. Acetyl-CoA:acetyl-CoA C-acetyltransferase, EC 2.3.1.16, 2.3.1.9
   CoA + acetoacetyl-CoA(4-) <=> 2 acetyl-CoA(4-)  (intracellular)
   Genes: NGAR_RS00085 or NGAR_RS08160

13. Acetyl-CoA:carbon-dioxide ligase (ADP-forming), EC 6.4.1.2
   H(+) + malonyl-CoA(5-) + ADP + phosphate <=> acetyl-CoA(4-) + ATP + bicarbonate  (intracellular)
   Genes: NGAR_RS00895

14. pyruvate:ferredoxin 2-oxidoreductase (CoA-acetylating), EC 1.2.7.-, 1.2.7.1
   H(+) + CO(2) + reduced ferredoxin + acetyl-CoA(4-) <=> CoA + oxidized ferredoxin + pyruvate  (intracellular)
   Genes: NGAR_RS12520

15. 2-oxoglutarate:ferredoxin oxidoreductase (decarboxylating), EC 1.2.7.3
   2 H(+) + CO(2) + 2 reduced ferredoxin + succinyl-CoA(5-) <=> CoA + 2 oxidized ferredoxin + 2-oxoglutarate  (intracellular)
   Genes: NGAR_RS13395 or NGAR_RS13400 or NGAR_RS12520

16. ATP:pyruvate,phosphate phosphotransferase, EC 2.7.9.1
   pyruvate + ATP + phosphate <=> H(+) + diphosphate(3-) + AMP + phosphoenolpyruvate  (intracellular)
   Genes: ppdK

17. phosphate:oxaloacetate carboxy-lyase (adding phosphate;phosphoenolpyruvate-forming), EC 4.1.1.31
   H(+) + oxaloacetate + phosphate <=> CO(2) + H2O + phosphoenolpyruvate  (intracellular)
   Genes: pckA

18. (S)-malate:NAD+ oxidoreductase, EC 1.1.1.299, 1.1.1.37, 1.1.1.38
   H(+) + NADH(2-) + oxaloacetate <=> NAD(+) + (S)-malate  (intracellular)
   Genes: NGAR_RS00935

19. (R)-Methylmalonyl-CoA CoA-carbonylmutase, EC 5.4.99.2
   succinyl-CoA(5-) <=> (R)-methylmalonyl-CoA(5-)  (intracellular)
   Genes: NGAR_RS11735 or NGAR_RS11745

20. Methylmalonyl-CoA epimerase, EC 5.1.99.1
   (R)-methylmalonyl-CoA(5-) <=> (S)-methylmalonyl-CoA(5-)  (intracellular)
   Genes: mce

21. Vinylacetyl-CoA delta3-delta2-isomerase, EC 5.3.3.3
   crotonoyl-CoA(4-) <=> vinylacetyl-CoA(4-)  (intracellular)
   Genes: NGAR_RS16115

22. 4-hydroxybutanoyl-CoA hydro-lyase, EC 4.2.1.120
   H2O + vinylacetyl-CoA(4-) <=> 4-hydroxybutyryl-CoA(4-)  (intracellular)
   Genes: NGAR_RS16115

23. (S)-3-Hydroxybutanoyl-CoA hydro-lyase, EC 4.2.1.-, 4.2.1.116, 4.2.1.17, 4.2.1.55
   H2O + crotonoyl-CoA(4-) <=> (S)-3-hydroxybutanoyl-CoA(4-)  (intracellular)
   Genes: NGAR_RS10290